Pseudomonas_mandelii (AuReMe/HoloInteract): formaldehyde assimilation I (serine pathway)
Organism: Pseudomonas mandelii
6 reactions and 8 genes.

1. glycerate kinase (GKI-RXN)
   D-glycerate + ATP => H+ + 2-phospho-D-glycerate + ADP  (cytosol)
   Genes: (K3369_RS14560) or (K3369_RS22975)

2. phosphopyruvate hydratase (2PGADEHYDRAT-RXN)
   2-phospho-D-glycerate <=> phosphoenolpyruvate + H2O  (cytosol)
   Genes: K3369_RS06945

3. phosphoenolpyruvate carboxylase (PEPCARBOX-RXN)
   phosphoenolpyruvate + hydrogencarbonate => oxaloacetate + phosphate  (cytosol)
   Genes: K3369_RS06385

4. serine hydroxymethyltransferase (GLYOHMETRANS-RXN)
   L-serine + a tetrahydrofolate <=> glycine + a 5,10-methylenetetrahydrofolate + H2O  (cytosol)
   Genes: (K3369_RS27175) or (K3369_RS28880)

5. D-glycerate dehydrogenase (HYDROXYPYRUVATE-REDUCTASE-RXN)
   D-glycerate + NAD(P)+ <=> hydroxypyruvate + NAD(P)H + H+  (cytosol)
   Genes: (K3369_RS05715) or (K3369_RS14575)

6. formaldehyde thf binding (RXN-2881)
   formaldehyde + a tetrahydrofolate => a 5,10-methylenetetrahydrofolate + H2O  (cytosol)